One subsystem of The Consensus Genome-Scale Metabolic Model of Yeast (saranicolesousa/S4WC), a genome-scale metabolic model of Saccharomyces cerevisiae S288C: 213 reactions and 31 genes (part 1 of 2).

1. 4PP-IP5 depyrophosphorylation to IP6, EC 2.7.4.21, 2.7.4.24, 3.6.1.52, 3.6.1.60
   4-diphospho-1D-myo-inositol pentakisphosphate + H2O => H+ + myo-inositol hexakisphosphate + phosphate  (cytoplasm)
   Genes: VIP1 [YLR410W] or DDP1 [YOR163W]
   Evidence: PMID 17412958
   Note: model.S(601,56) curated (PR #222) | rxnDirection curated (PR #227)

2. 5-diphosphoinositol-1,2,3,4,6-pentakisphosphate diphosphohydrolase, EC 3.6.1.52, 3.6.1.60
   5-diphospho-1D-myo-inositol pentakisphosphate + H2O => H+ + myo-inositol hexakisphosphate + phosphate  (cytoplasm)
   Genes: DDP1 [YOR163W]
   Evidence: PMID 10419486
   Note: model.S(601,65) curated (PR #222)

3. 5PP-IP5 pyrophosphorylation to 4,5-PP2-IP4, EC 2.7.4.21, 2.7.4.24
   5-diphospho-1D-myo-inositol pentakisphosphate + 2 H+ + phosphate <=> 4,5-bis(diphospho)-1D-myo-inositol tetrakisphosphate + H2O  (cytoplasm)
   Genes: VIP1 [YLR410W]
   Evidence: PMID 17412958

4. 5PP-IP5 pyrophosphorylation to 5,6-PP2-IP4, EC 2.7.4.21, 2.7.4.24
   5-diphospho-1D-myo-inositol pentakisphosphate + 2 H+ + phosphate <=> 5,6-bis(diphospho)-1D-myo-inositol tetrakisphosphate + H2O  (cytoplasm)
   Genes: VIP1 [YLR410W]
   Evidence: PMID 17412958

5. diphosphoinositol-1,3,4,6-tetrakisphosphate diphosphohydrolase, EC 3.6.1.52, 3.6.1.60
   5,6-bis(diphospho)-1D-myo-inositol tetrakisphosphate + 3 H2O => 3 H+ + myo-inositol 1,3,4,5,6-pentakisphosphate + 3 phosphate  (cytoplasm)
   Genes: DDP1 [YOR163W]
   Evidence: PMID 10419486
   Note: model.S(601,314) curated (PR #222)

6. 6PP-IP5 depyrophosphorylation to IP6, EC 2.7.4.21, 2.7.4.24, 3.6.1.52, 3.6.1.60
   6-diphospho-1D-myo-inositol pentakisphosphate + H2O => H+ + myo-inositol hexakisphosphate + phosphate  (cytoplasm)
   Genes: VIP1 [YLR410W] or DDP1 [YOR163W]
   Evidence: PMID 17412958
   Note: model.S(601,75) curated (PR #222) | rxnDirection curated (PR #227)

7. myo-inositol-1-phosphate synthase, EC 5.5.1.4
   D-glucose 6-phosphate => 1D-myo-inositol 1-phosphate  (cytoplasm)
   Genes: INO1 [YJL153C]

8. myo-inositol 1-phosphatase, EC 3.1.3.25
   1D-myo-inositol 1-phosphate + H2O => myo-inositol + phosphate  (cytoplasm)
   Genes: INM2 [YDR287W] or INM1 [YHR046C]
   Evidence: PMID 10844654

9. PI synthase (1-16:0, 2-16:1), ER membrane, EC 2.7.8.11
   CDP-diacylglycerol (1-16:0, 2-16:1) + myo-inositol => 2 H+ + CMP + 1-phosphatidyl-1D-myo-inositol (1-16:0, 2-16:1)  (endoplasmic reticulum membrane)
   Genes: PIS1 [YPR113W]
   Evidence: PMID 22345606
   Note: model.S(1281,1146) curated (PR #222)

10. PI synthase (1-16:1, 2-16:1), ER membrane, EC 2.7.8.11
   CDP-diacylglycerol (1-16:1, 2-16:1) + myo-inositol => 2 H+ + CMP + 1-phosphatidyl-1D-myo-inositol (1-16:1, 2-16:1)  (endoplasmic reticulum membrane)
   Genes: PIS1 [YPR113W]
   Evidence: PMID 22345606
   Note: model.S(1281,1147) curated (PR #222)

11. PI synthase (1-18:0, 2-16:1), ER membrane, EC 2.7.8.11
   CDP-diacylglycerol (1-18:0, 2-16:1) + myo-inositol => 2 H+ + CMP + 1-phosphatidyl-1D-myo-inositol (1-18:0, 2-16:1)  (endoplasmic reticulum membrane)
   Genes: PIS1 [YPR113W]
   Evidence: PMID 22345606
   Note: model.S(1281,1148) curated (PR #222)

12. PI synthase (1-18:1, 2-16:1), ER membrane, EC 2.7.8.11
   CDP-diacylglycerol (1-18:1, 2-16:1) + myo-inositol => 2 H+ + CMP + 1-phosphatidyl-1D-myo-inositol (1-18:1, 2-16:1)  (endoplasmic reticulum membrane)
   Genes: PIS1 [YPR113W]
   Evidence: PMID 22345606
   Note: model.S(1281,1149) curated (PR #222)

13. PI synthase (1-16:0, 2-18:1), ER membrane, EC 2.7.8.11
   CDP-diacylglycerol (1-16:0, 2-18:1) + myo-inositol => 2 H+ + CMP + 1-phosphatidyl-1D-myo-inositol (1-16:0, 2-18:1)  (endoplasmic reticulum membrane)
   Genes: PIS1 [YPR113W]
   Evidence: PMID 22345606
   Note: model.S(1281,1150) curated (PR #222)

14. PI synthase (1-16:1, 2-18:1), ER membrane, EC 2.7.8.11
   CDP-diacylglycerol (1-16:1, 2-18:1) + myo-inositol => 2 H+ + CMP + 1-phosphatidyl-1D-myo-inositol (1-16:1, 2-18:1)  (endoplasmic reticulum membrane)
   Genes: PIS1 [YPR113W]
   Evidence: PMID 22345606
   Note: model.S(1281,1151) curated (PR #222)

15. PI synthase (1-18:0, 2-18:1), ER membrane, EC 2.7.8.11
   CDP-diacylglycerol (1-18:0, 2-18:1) + myo-inositol => 2 H+ + CMP + 1-phosphatidyl-1D-myo-inositol (1-18:0, 2-18:1)  (endoplasmic reticulum membrane)
   Genes: PIS1 [YPR113W]
   Evidence: PMID 22345606
   Note: model.S(1281,1152) curated (PR #222)

16. PI synthase (1-18:1, 2-18:1), ER membrane, EC 2.7.8.11
   CDP-diacylglycerol (1-18:1, 2-18:1) + myo-inositol => 2 H+ + CMP + 1-phosphatidyl-1D-myo-inositol (1-18:1, 2-18:1)  (endoplasmic reticulum membrane)
   Genes: PIS1 [YPR113W]
   Evidence: PMID 22345606
   Note: model.S(1281,1153) curated (PR #222)

17. phosphatidylinositol 4-kinase (1-16:0, 2-16:1), vacuolar membrane, EC 2.7.1.67
   H+ + 1-phosphatidyl-1D-myo-inositol (1-16:0, 2-16:1) + ATP => ADP + 1-phosphatidyl-1D-myo-inositol 4-phosphate (1-16:0, 2-16:1)  (vacuolar membrane)
   Genes: LSB6 [YJL100W]
   Evidence: PMID 22345606
   Note: model.S(1658,1512) curated (PR #222)

18. phosphatidylinositol 4-kinase (1-16:1, 2-16:1), vacuolar membrane, EC 2.7.1.67
   H+ + ATP + 1-phosphatidyl-1D-myo-inositol (1-16:1, 2-16:1) => ADP + 1-phosphatidyl-1D-myo-inositol 4-phosphate (1-16:1, 2-16:1)  (vacuolar membrane)
   Genes: LSB6 [YJL100W]
   Evidence: PMID 22345606
   Note: model.S(1658,1513) curated (PR #222)

19. phosphatidylinositol 4-kinase (1-18:0, 2-16:1), vacuolar membrane, EC 2.7.1.67
   H+ + ATP + 1-phosphatidyl-1D-myo-inositol (1-18:0, 2-16:1) => ADP + 1-phosphatidyl-1D-myo-inositol 4-phosphate (1-18:0, 2-16:1)  (vacuolar membrane)
   Genes: LSB6 [YJL100W]
   Evidence: PMID 22345606
   Note: model.S(1658,1514) curated (PR #222)

20. phosphatidylinositol 4-kinase (1-18:1, 2-16:1), vacuolar membrane, EC 2.7.1.67
   H+ + ATP + 1-phosphatidyl-1D-myo-inositol (1-18:1, 2-16:1) => ADP + 1-phosphatidyl-1D-myo-inositol 4-phosphate (1-18:1, 2-16:1)  (vacuolar membrane)
   Genes: LSB6 [YJL100W]
   Evidence: PMID 22345606
   Note: model.S(1658,1515) curated (PR #222)

21. phosphatidylinositol 4-kinase (1-16:0, 2-18:1), vacuolar membrane, EC 2.7.1.67
   H+ + ATP + 1-phosphatidyl-1D-myo-inositol (1-16:0, 2-18:1) => ADP + 1-phosphatidyl-1D-myo-inositol 4-phosphate (1-16:0, 2-18:1)  (vacuolar membrane)
   Genes: LSB6 [YJL100W]
   Evidence: PMID 22345606
   Note: model.S(1658,1516) curated (PR #222)

22. phosphatidylinositol 4-kinase (1-16:1, 2-18:1), vacuolar membrane, EC 2.7.1.67
   H+ + ATP + 1-phosphatidyl-1D-myo-inositol (1-16:1, 2-18:1) => ADP + 1-phosphatidyl-1D-myo-inositol 4-phosphate (1-16:1, 2-18:1)  (vacuolar membrane)
   Genes: LSB6 [YJL100W]
   Evidence: PMID 22345606
   Note: model.S(1658,1517) curated (PR #222)

23. phosphatidylinositol 4-kinase (1-18:0, 2-18:1), vacuolar membrane, EC 2.7.1.67
   H+ + ATP + 1-phosphatidyl-1D-myo-inositol (1-18:0, 2-18:1) => ADP + 1-phosphatidyl-1D-myo-inositol 4-phosphate (1-18:0, 2-18:1)  (vacuolar membrane)
   Genes: LSB6 [YJL100W]
   Evidence: PMID 22345606
   Note: model.S(1658,1518) curated (PR #222)

24. phosphatidylinositol 4-kinase (1-18:1, 2-18:1), vacuolar membrane, EC 2.7.1.67
   H+ + ATP + 1-phosphatidyl-1D-myo-inositol (1-18:1, 2-18:1) => ADP + 1-phosphatidyl-1D-myo-inositol 4-phosphate (1-18:1, 2-18:1)  (vacuolar membrane)
   Genes: LSB6 [YJL100W]
   Evidence: PMID 22345606
   Note: model.S(1658,1519) curated (PR #222)

25. phosphatidylinositol 4-kinase (1-16:0, 2-16:1), nucleus, EC 2.7.1.67
   ATP + H+ + 1-phosphatidyl-1D-myo-inositol (1-16:0, 2-16:1) => ADP + 1-phosphatidyl-1D-myo-inositol 4-phosphate (1-16:0, 2-16:1)  (nucleus)
   Genes: PIK1 [YNL267W]
   Evidence: PMID 22345606
   Note: model.S(607,1528) curated (PR #222)

26. PI 4-P 5-kinase (1-16:0, 2-16:1), nucleus, EC 2.7.1.68
   ATP + H+ + 1-phosphatidyl-1D-myo-inositol 4-phosphate (1-16:0, 2-16:1) => ADP + 1-phosphatidyl-1D-myo-inositol 4,5-bisphosphate (1-16:0, 2-16:1)  (nucleus)
   Genes: MSS4 [YDR208W]
   Evidence: PMID 22345606
   Note: model.S(607,1544) curated (PR #222)

27. PI 4,5-P2 phospholipase C (1-16:0, 2-16:1), nucleus, EC 3.1.4.11
   H2O + 1-phosphatidyl-1D-myo-inositol 4,5-bisphosphate (1-16:0, 2-16:1) => 1D-myo-inositol 1,4,5-trisphosphate + 6 H+ + diglyceride (1-16:0, 2-16:1)  (nucleus)
   Genes: PLC1 [YPL268W]
   Evidence: PMID 17382260
   Note: model.S(607,1764) curated (PR #222)

28. inositol-1,4,5-triphosphate 6-kinase, nucleus, EC 2.7.1.151
   1D-myo-inositol 1,4,5-trisphosphate + ATP => 1D-myo-inositol 1,4,5,6-tetrakisphosphate + ADP + H+  (nucleus)
   Genes: ARG82 [YDR173C]
   Evidence: PMID 11956213
   Note: model.S(607,459) curated (PR #222)

29. inositol-1,4,5,6- tetrakisphosphate 3-kinase, nucleus, EC 2.7.1.151
   1D-myo-inositol 1,4,5,6-tetrakisphosphate + ATP => ADP + H+ + myo-inositol 1,3,4,5,6-pentakisphosphate  (nucleus)
   Genes: ARG82 [YDR173C]
   Evidence: PMID 11956213
   Note: model.S(607,458) curated (PR #222)

30. inositol-1,3,4,5,6-pentakisphosphate 2-kinase, EC 2.7.1.158
   ATP + myo-inositol 1,3,4,5,6-pentakisphosphate => ADP + H+ + myo-inositol hexakisphosphate  (nucleus)
   Genes: IPK1 [YDR315C]
   Evidence: PMID 10960485
   Note: model.S(607,456) curated (PR #222)

31. inositol-1,4,5-trisphosphate 3-kinase, nucleus, EC 2.7.1.151
   1D-myo-inositol 1,4,5-trisphosphate + ATP => 1D-myo-inositol 1,3,4,5-tetrakisphosphate + ADP + H+  (nucleus)
   Genes: ARG82 [YDR173C]
   Evidence: PMID 11956213
   Note: model.S(607,460) curated (PR #222)

32. inositol-1,3,4,5-triphosphate 6-kinase, nucleus, EC 2.7.1.151
   1D-myo-inositol 1,3,4,5-tetrakisphosphate + ATP => ADP + H+ + myo-inositol 1,3,4,5,6-pentakisphosphate  (nucleus)
   Genes: ARG82 [YDR173C]
   Evidence: PMID 11956213
   Note: model.S(607,457) curated (PR #222)

33. phosphatidylinositol 4-kinase (1-16:1, 2-16:1), nucleus, EC 2.7.1.67
   ATP + H+ + 1-phosphatidyl-1D-myo-inositol (1-16:1, 2-16:1) => ADP + 1-phosphatidyl-1D-myo-inositol 4-phosphate (1-16:1, 2-16:1)  (nucleus)
   Genes: PIK1 [YNL267W]
   Evidence: PMID 22345606
   Note: model.S(607,1529) curated (PR #222)

34. PI 4-P 5-kinase (1-16:1, 2-16:1), nucleus, EC 2.7.1.68
   ATP + H+ + 1-phosphatidyl-1D-myo-inositol 4-phosphate (1-16:1, 2-16:1) => ADP + 1-phosphatidyl-1D-myo-inositol 4,5-bisphosphate (1-16:1, 2-16:1)  (nucleus)
   Genes: MSS4 [YDR208W]
   Evidence: PMID 22345606
   Note: model.S(607,1545) curated (PR #222)

35. PI 4,5-P2 phospholipase C (1-16:1, 2-16:1), nucleus, EC 3.1.4.11
   H2O + 1-phosphatidyl-1D-myo-inositol 4,5-bisphosphate (1-16:1, 2-16:1) => 1D-myo-inositol 1,4,5-trisphosphate + 6 H+ + diglyceride (1-16:1, 2-16:1)  (nucleus)
   Genes: PLC1 [YPL268W]
   Evidence: PMID 17382260
   Note: model.S(607,1765) curated (PR #222)

36. phosphatidylinositol 4-kinase (1-18:0, 2-16:1), nucleus, EC 2.7.1.67
   ATP + H+ + 1-phosphatidyl-1D-myo-inositol (1-18:0, 2-16:1) => ADP + 1-phosphatidyl-1D-myo-inositol 4-phosphate (1-18:0, 2-16:1)  (nucleus)
   Genes: PIK1 [YNL267W]
   Evidence: PMID 22345606
   Note: model.S(607,1530) curated (PR #222)

37. PI 4-P 5-kinase (1-18:0, 2-16:1), nucleus, EC 2.7.1.68
   ATP + H+ + 1-phosphatidyl-1D-myo-inositol 4-phosphate (1-18:0, 2-16:1) => ADP + 1-phosphatidyl-1D-myo-inositol 4,5-bisphosphate (1-18:0, 2-16:1)  (nucleus)
   Genes: MSS4 [YDR208W]
   Evidence: PMID 22345606
   Note: model.S(607,1546) curated (PR #222)

38. PI 4,5-P2 phospholipase C (1-18:0, 2-16:1), nucleus, EC 3.1.4.11
   H2O + 1-phosphatidyl-1D-myo-inositol 4,5-bisphosphate (1-18:0, 2-16:1) => 1D-myo-inositol 1,4,5-trisphosphate + 6 H+ + diglyceride (1-18:0, 2-16:1)  (nucleus)
   Genes: PLC1 [YPL268W]
   Evidence: PMID 17382260
   Note: model.S(607,1766) curated (PR #222)

39. phosphatidylinositol 4-kinase (1-18:1, 2-16:1), nucleus, EC 2.7.1.67
   ATP + H+ + 1-phosphatidyl-1D-myo-inositol (1-18:1, 2-16:1) => ADP + 1-phosphatidyl-1D-myo-inositol 4-phosphate (1-18:1, 2-16:1)  (nucleus)
   Genes: PIK1 [YNL267W]
   Evidence: PMID 22345606
   Note: model.S(607,1531) curated (PR #222)

40. PI 4-P 5-kinase (1-18:1, 2-16:1), nucleus, EC 2.7.1.68
   ATP + H+ + 1-phosphatidyl-1D-myo-inositol 4-phosphate (1-18:1, 2-16:1) => ADP + 1-phosphatidyl-1D-myo-inositol 4,5-bisphosphate (1-18:1, 2-16:1)  (nucleus)
   Genes: MSS4 [YDR208W]
   Evidence: PMID 22345606
   Note: model.S(607,1547) curated (PR #222)

41. PI 4,5-P2 phospholipase C (1-18:1, 2-16:1), nucleus, EC 3.1.4.11
   H2O + 1-phosphatidyl-1D-myo-inositol 4,5-bisphosphate (1-18:1, 2-16:1) => 1D-myo-inositol 1,4,5-trisphosphate + 6 H+ + diglyceride (1-18:1, 2-16:1)  (nucleus)
   Genes: PLC1 [YPL268W]
   Evidence: PMID 17382260
   Note: model.S(607,1767) curated (PR #222)

42. phosphatidylinositol 4-kinase (1-16:0, 2-18:1), nucleus, EC 2.7.1.67
   ATP + H+ + 1-phosphatidyl-1D-myo-inositol (1-16:0, 2-18:1) => ADP + 1-phosphatidyl-1D-myo-inositol 4-phosphate (1-16:0, 2-18:1)  (nucleus)
   Genes: PIK1 [YNL267W]
   Evidence: PMID 22345606
   Note: model.S(607,1532) curated (PR #222)

43. PI 4-P 5-kinase (1-16:0, 2-18:1), nucleus, EC 2.7.1.68
   ATP + H+ + 1-phosphatidyl-1D-myo-inositol 4-phosphate (1-16:0, 2-18:1) => ADP + 1-phosphatidyl-1D-myo-inositol 4,5-bisphosphate (1-16:0, 2-18:1)  (nucleus)
   Genes: MSS4 [YDR208W]
   Evidence: PMID 22345606
   Note: model.S(607,1548) curated (PR #222)

44. PI 4,5-P2 phospholipase C (1-16:0, 2-18:1), nucleus, EC 3.1.4.11
   H2O + 1-phosphatidyl-1D-myo-inositol 4,5-bisphosphate (1-16:0, 2-18:1) => 1D-myo-inositol 1,4,5-trisphosphate + 6 H+ + diglyceride (1-16:0, 2-18:1)  (nucleus)
   Genes: PLC1 [YPL268W]
   Evidence: PMID 17382260
   Note: model.S(607,1768) curated (PR #222)

45. phosphatidylinositol 4-kinase (1-16:1, 2-18:1), nucleus, EC 2.7.1.67
   ATP + H+ + 1-phosphatidyl-1D-myo-inositol (1-16:1, 2-18:1) => ADP + 1-phosphatidyl-1D-myo-inositol 4-phosphate (1-16:1, 2-18:1)  (nucleus)
   Genes: PIK1 [YNL267W]
   Evidence: PMID 22345606
   Note: model.S(607,1533) curated (PR #222)

46. PI 4-P 5-kinase (1-16:1, 2-18:1), nucleus, EC 2.7.1.68
   ATP + H+ + 1-phosphatidyl-1D-myo-inositol 4-phosphate (1-16:1, 2-18:1) => ADP + 1-phosphatidyl-1D-myo-inositol 4,5-bisphosphate (1-16:1, 2-18:1)  (nucleus)
   Genes: MSS4 [YDR208W]
   Evidence: PMID 22345606
   Note: model.S(607,1549) curated (PR #222)

47. PI 4,5-P2 phospholipase C (1-16:1, 2-18:1), nucleus, EC 3.1.4.11
   H2O + 1-phosphatidyl-1D-myo-inositol 4,5-bisphosphate (1-16:1, 2-18:1) => 1D-myo-inositol 1,4,5-trisphosphate + 6 H+ + diglyceride (1-16:1, 2-18:1)  (nucleus)
   Genes: PLC1 [YPL268W]
   Evidence: PMID 17382260
   Note: model.S(607,1769) curated (PR #222)

48. phosphatidylinositol 4-kinase (1-18:0, 2-18:1), nucleus, EC 2.7.1.67
   ATP + H+ + 1-phosphatidyl-1D-myo-inositol (1-18:0, 2-18:1) => ADP + 1-phosphatidyl-1D-myo-inositol 4-phosphate (1-18:0, 2-18:1)  (nucleus)
   Genes: PIK1 [YNL267W]
   Evidence: PMID 22345606
   Note: model.S(607,1534) curated (PR #222)

49. PI 4-P 5-kinase (1-18:0, 2-18:1), nucleus, EC 2.7.1.68
   ATP + H+ + 1-phosphatidyl-1D-myo-inositol 4-phosphate (1-18:0, 2-18:1) => ADP + 1-phosphatidyl-1D-myo-inositol 4,5-bisphosphate (1-18:0, 2-18:1)  (nucleus)
   Genes: MSS4 [YDR208W]
   Evidence: PMID 22345606
   Note: model.S(607,1550) curated (PR #222)

50. PI 4,5-P2 phospholipase C (1-18:0, 2-18:1), nucleus, EC 3.1.4.11
   H2O + 1-phosphatidyl-1D-myo-inositol 4,5-bisphosphate (1-18:0, 2-18:1) => 1D-myo-inositol 1,4,5-trisphosphate + 6 H+ + diglyceride (1-18:0, 2-18:1)  (nucleus)
   Genes: PLC1 [YPL268W]
   Evidence: PMID 17382260
   Note: model.S(607,1770) curated (PR #222)

51. phosphatidylinositol 4-kinase (1-18:1, 2-18:1), nucleus, EC 2.7.1.67
   ATP + H+ + 1-phosphatidyl-1D-myo-inositol (1-18:1, 2-18:1) => ADP + 1-phosphatidyl-1D-myo-inositol 4-phosphate (1-18:1, 2-18:1)  (nucleus)
   Genes: PIK1 [YNL267W]
   Evidence: PMID 22345606
   Note: model.S(607,1535) curated (PR #222)

52. PI 4-P 5-kinase (1-18:1, 2-18:1), nucleus, EC 2.7.1.68
   ATP + H+ + 1-phosphatidyl-1D-myo-inositol 4-phosphate (1-18:1, 2-18:1) => ADP + 1-phosphatidyl-1D-myo-inositol 4,5-bisphosphate (1-18:1, 2-18:1)  (nucleus)
   Genes: MSS4 [YDR208W]
   Evidence: PMID 22345606
   Note: model.S(607,1551) curated (PR #222)

53. PI 4,5-P2 phospholipase C (1-18:1, 2-18:1), nucleus, EC 3.1.4.11
   H2O + 1-phosphatidyl-1D-myo-inositol 4,5-bisphosphate (1-18:1, 2-18:1) => 1D-myo-inositol 1,4,5-trisphosphate + 6 H+ + diglyceride (1-18:1, 2-18:1)  (nucleus)
   Genes: PLC1 [YPL268W]
   Evidence: PMID 17382260
   Note: model.S(607,1771) curated (PR #222)

54. phosphatidylinositol 3-kinase (1-16:0, 2-16:1), vacuolar membrane, EC 2.7.1.137, 2.7.11.1
   H+ + 1-phosphatidyl-1D-myo-inositol (1-16:0, 2-16:1) + ATP => ADP + 1-phosphatidyl-1D-myo-inositol 3-phosphate (1-16:0, 2-16:1)  (vacuolar membrane)
   Genes: (VPS15 [YBR097W] and VPS34 [YLR240W]) or (VPS15 [YBR097W] and VPS34 [YLR240W] and VPS30 [YPL120W] and VPS38 [YLR360W]) or (VPS15 [YBR097W] and VPS34 [YLR240W] and ATG14 [YBR128C] and VPS30 [YPL120W] and ATG38 [YLR211C])
   Evidence: PMID 22345606
   Note: model.S(1658,1536) curated (PR #222)

55. PI 3-P 5-kinase (1-16:0, 2-16:1), vacuolar membrane, EC 2.7.1.150
   H+ + ATP + 1-phosphatidyl-1D-myo-inositol 3-phosphate (1-16:0, 2-16:1) => ADP + 1-phosphatidyl-1D-myo-inositol 3,5-bisphosphate (1-16:0, 2-16:1)  (vacuolar membrane)
   Genes: FAB1 [YFR019W]
   Evidence: PMID 22345606
   Note: model.S(1658,1560) curated (PR #222)

56. PI 3,5-P2 phosphatase (1-16:0, 2-16:1), vacuolar membrane, EC 3.1.3.-
   H2O + 1-phosphatidyl-1D-myo-inositol 3,5-bisphosphate (1-16:0, 2-16:1) => phosphate + 2 H+ + 1-phosphatidyl-1D-myo-inositol 3-phosphate (1-16:0, 2-16:1)  (vacuolar membrane)
   Genes: FAB1 [YFR019W] and FIG4 [YNL325C] and ATG18 [YFR021W] and VAC7 [YNL054W] and VAC14 [YLR386W]
   Evidence: PMID 22345606
   Note: model.S(1658,1890) curated (PR #222)

57. phosphatidylinositol 3-kinase (1-16:1, 2-16:1), vacuolar membrane, EC 2.7.1.137, 2.7.11.1
   H+ + ATP + 1-phosphatidyl-1D-myo-inositol (1-16:1, 2-16:1) => ADP + 1-phosphatidyl-1D-myo-inositol 3-phosphate (1-16:1, 2-16:1)  (vacuolar membrane)
   Genes: (VPS15 [YBR097W] and VPS34 [YLR240W]) or (VPS15 [YBR097W] and VPS34 [YLR240W] and VPS30 [YPL120W] and VPS38 [YLR360W]) or (VPS15 [YBR097W] and VPS34 [YLR240W] and ATG14 [YBR128C] and VPS30 [YPL120W] and ATG38 [YLR211C])
   Evidence: PMID 22345606
   Note: model.S(1658,1537) curated (PR #222)

58. PI 3-P 5-kinase (1-16:1, 2-16:1), vacuolar membrane, EC 2.7.1.150
   H+ + ATP + 1-phosphatidyl-1D-myo-inositol 3-phosphate (1-16:1, 2-16:1) => ADP + 1-phosphatidyl-1D-myo-inositol 3,5-bisphosphate (1-16:1, 2-16:1)  (vacuolar membrane)
   Genes: FAB1 [YFR019W]
   Evidence: PMID 22345606
   Note: model.S(1658,1561) curated (PR #222)

59. PI 3,5-P2 phosphatase (1-16:1, 2-16:1), vacuolar membrane, EC 3.1.3.-
   H2O + 1-phosphatidyl-1D-myo-inositol 3,5-bisphosphate (1-16:1, 2-16:1) => phosphate + 2 H+ + 1-phosphatidyl-1D-myo-inositol 3-phosphate (1-16:1, 2-16:1)  (vacuolar membrane)
   Genes: FAB1 [YFR019W] and FIG4 [YNL325C] and ATG18 [YFR021W] and VAC7 [YNL054W] and VAC14 [YLR386W]
   Evidence: PMID 22345606
   Note: model.S(1658,1891) curated (PR #222)

60. phosphatidylinositol 3-kinase (1-18:0, 2-16:1), vacuolar membrane, EC 2.7.1.137, 2.7.11.1
   H+ + ATP + 1-phosphatidyl-1D-myo-inositol (1-18:0, 2-16:1) => ADP + 1-phosphatidyl-1D-myo-inositol 3-phosphate (1-18:0, 2-16:1)  (vacuolar membrane)
   Genes: (VPS15 [YBR097W] and VPS34 [YLR240W]) or (VPS15 [YBR097W] and VPS34 [YLR240W] and VPS30 [YPL120W] and VPS38 [YLR360W]) or (VPS15 [YBR097W] and VPS34 [YLR240W] and ATG14 [YBR128C] and VPS30 [YPL120W] and ATG38 [YLR211C])
   Evidence: PMID 22345606
   Note: model.S(1658,1538) curated (PR #222)

61. PI 3-P 5-kinase (1-18:0, 2-16:1), vacuolar membrane, EC 2.7.1.150
   H+ + ATP + 1-phosphatidyl-1D-myo-inositol 3-phosphate (1-18:0, 2-16:1) => ADP + 1-phosphatidyl-1D-myo-inositol 3,5-bisphosphate (1-18:0, 2-16:1)  (vacuolar membrane)
   Genes: FAB1 [YFR019W]
   Evidence: PMID 22345606
   Note: model.S(1658,1562) curated (PR #222)

62. PI 3,5-P2 phosphatase (1-18:0, 2-16:1), vacuolar membrane, EC 3.1.3.-
   H2O + 1-phosphatidyl-1D-myo-inositol 3,5-bisphosphate (1-18:0, 2-16:1) => phosphate + 2 H+ + 1-phosphatidyl-1D-myo-inositol 3-phosphate (1-18:0, 2-16:1)  (vacuolar membrane)
   Genes: FAB1 [YFR019W] and FIG4 [YNL325C] and ATG18 [YFR021W] and VAC7 [YNL054W] and VAC14 [YLR386W]
   Evidence: PMID 22345606
   Note: model.S(1658,1892) curated (PR #222)

63. phosphatidylinositol 3-kinase (1-18:1, 2-16:1), vacuolar membrane, EC 2.7.1.137, 2.7.11.1
   H+ + ATP + 1-phosphatidyl-1D-myo-inositol (1-18:1, 2-16:1) => ADP + 1-phosphatidyl-1D-myo-inositol 3-phosphate (1-18:1, 2-16:1)  (vacuolar membrane)
   Genes: (VPS15 [YBR097W] and VPS34 [YLR240W]) or (VPS15 [YBR097W] and VPS34 [YLR240W] and VPS30 [YPL120W] and VPS38 [YLR360W]) or (VPS15 [YBR097W] and VPS34 [YLR240W] and ATG14 [YBR128C] and VPS30 [YPL120W] and ATG38 [YLR211C])
   Evidence: PMID 22345606
   Note: model.S(1658,1539) curated (PR #222)

64. PI 3-P 5-kinase (1-18:1, 2-16:1), vacuolar membrane, EC 2.7.1.150
   H+ + ATP + 1-phosphatidyl-1D-myo-inositol 3-phosphate (1-18:1, 2-16:1) => ADP + 1-phosphatidyl-1D-myo-inositol 3,5-bisphosphate (1-18:1, 2-16:1)  (vacuolar membrane)
   Genes: FAB1 [YFR019W]
   Evidence: PMID 22345606
   Note: model.S(1658,1563) curated (PR #222)

65. PI 3,5-P2 phosphatase (1-18:1, 2-16:1), vacuolar membrane, EC 3.1.3.-
   H2O + 1-phosphatidyl-1D-myo-inositol 3,5-bisphosphate (1-18:1, 2-16:1) => phosphate + 2 H+ + 1-phosphatidyl-1D-myo-inositol 3-phosphate (1-18:1, 2-16:1)  (vacuolar membrane)
   Genes: FAB1 [YFR019W] and FIG4 [YNL325C] and ATG18 [YFR021W] and VAC7 [YNL054W] and VAC14 [YLR386W]
   Evidence: PMID 22345606
   Note: model.S(1658,1893) curated (PR #222)

66. phosphatidylinositol 3-kinase (1-16:0, 2-18:1), vacuolar membrane, EC 2.7.1.137, 2.7.11.1
   H+ + ATP + 1-phosphatidyl-1D-myo-inositol (1-16:0, 2-18:1) => ADP + 1-phosphatidyl-1D-myo-inositol 3-phosphate (1-16:0, 2-18:1)  (vacuolar membrane)
   Genes: (VPS15 [YBR097W] and VPS34 [YLR240W]) or (VPS15 [YBR097W] and VPS34 [YLR240W] and VPS30 [YPL120W] and VPS38 [YLR360W]) or (VPS15 [YBR097W] and VPS34 [YLR240W] and ATG14 [YBR128C] and VPS30 [YPL120W] and ATG38 [YLR211C])
   Evidence: PMID 22345606
   Note: model.S(1658,1540) curated (PR #222)

67. PI 3-P 5-kinase (1-16:0, 2-18:1), vacuolar membrane, EC 2.7.1.150
   H+ + ATP + 1-phosphatidyl-1D-myo-inositol 3-phosphate (1-16:0, 2-18:1) => ADP + 1-phosphatidyl-1D-myo-inositol 3,5-bisphosphate (1-16:0, 2-18:1)  (vacuolar membrane)
   Genes: FAB1 [YFR019W]
   Evidence: PMID 22345606
   Note: model.S(1658,1564) curated (PR #222)

68. PI 3,5-P2 phosphatase (1-16:0, 2-18:1), vacuolar membrane, EC 3.1.3.-
   H2O + 1-phosphatidyl-1D-myo-inositol 3,5-bisphosphate (1-16:0, 2-18:1) => phosphate + 2 H+ + 1-phosphatidyl-1D-myo-inositol 3-phosphate (1-16:0, 2-18:1)  (vacuolar membrane)
   Genes: FAB1 [YFR019W] and FIG4 [YNL325C] and ATG18 [YFR021W] and VAC7 [YNL054W] and VAC14 [YLR386W]
   Evidence: PMID 22345606
   Note: model.S(1658,1894) curated (PR #222)

69. phosphatidylinositol 3-kinase (1-16:1, 2-18:1), vacuolar membrane, EC 2.7.1.137, 2.7.11.1
   H+ + ATP + 1-phosphatidyl-1D-myo-inositol (1-16:1, 2-18:1) => ADP + 1-phosphatidyl-1D-myo-inositol 3-phosphate (1-16:1, 2-18:1)  (vacuolar membrane)
   Genes: (VPS15 [YBR097W] and VPS34 [YLR240W]) or (VPS15 [YBR097W] and VPS34 [YLR240W] and VPS30 [YPL120W] and VPS38 [YLR360W]) or (VPS15 [YBR097W] and VPS34 [YLR240W] and ATG14 [YBR128C] and VPS30 [YPL120W] and ATG38 [YLR211C])
   Evidence: PMID 22345606
   Note: model.S(1658,1541) curated (PR #222)

70. PI 3-P 5-kinase (1-16:1, 2-18:1), vacuolar membrane, EC 2.7.1.150
   H+ + ATP + 1-phosphatidyl-1D-myo-inositol 3-phosphate (1-16:1, 2-18:1) => ADP + 1-phosphatidyl-1D-myo-inositol 3,5-bisphosphate (1-16:1, 2-18:1)  (vacuolar membrane)
   Genes: FAB1 [YFR019W]
   Evidence: PMID 22345606
   Note: model.S(1658,1565) curated (PR #222)

71. PI 3,5-P2 phosphatase (1-16:1, 2-18:1), vacuolar membrane, EC 3.1.3.-
   H2O + 1-phosphatidyl-1D-myo-inositol 3,5-bisphosphate (1-16:1, 2-18:1) => phosphate + 2 H+ + 1-phosphatidyl-1D-myo-inositol 3-phosphate (1-16:1, 2-18:1)  (vacuolar membrane)
   Genes: FAB1 [YFR019W] and FIG4 [YNL325C] and ATG18 [YFR021W] and VAC7 [YNL054W] and VAC14 [YLR386W]
   Evidence: PMID 22345606
   Note: model.S(1658,1895) curated (PR #222)

72. phosphatidylinositol 3-kinase (1-18:0, 2-18:1), vacuolar membrane, EC 2.7.1.137, 2.7.11.1
   H+ + ATP + 1-phosphatidyl-1D-myo-inositol (1-18:0, 2-18:1) => ADP + 1-phosphatidyl-1D-myo-inositol 3-phosphate (1-18:0, 2-18:1)  (vacuolar membrane)
   Genes: (VPS15 [YBR097W] and VPS34 [YLR240W]) or (VPS15 [YBR097W] and VPS34 [YLR240W] and VPS30 [YPL120W] and VPS38 [YLR360W]) or (VPS15 [YBR097W] and VPS34 [YLR240W] and ATG14 [YBR128C] and VPS30 [YPL120W] and ATG38 [YLR211C])
   Evidence: PMID 22345606
   Note: model.S(1658,1542) curated (PR #222)

73. PI 3-P 5-kinase (1-18:0, 2-18:1), vacuolar membrane, EC 2.7.1.150
   H+ + ATP + 1-phosphatidyl-1D-myo-inositol 3-phosphate (1-18:0, 2-18:1) => ADP + 1-phosphatidyl-1D-myo-inositol 3,5-bisphosphate (1-18:0, 2-18:1)  (vacuolar membrane)
   Genes: FAB1 [YFR019W]
   Evidence: PMID 22345606
   Note: model.S(1658,1566) curated (PR #222)

74. PI 3,5-P2 phosphatase (1-18:0, 2-18:1), vacuolar membrane, EC 3.1.3.-
   H2O + 1-phosphatidyl-1D-myo-inositol 3,5-bisphosphate (1-18:0, 2-18:1) => phosphate + 2 H+ + 1-phosphatidyl-1D-myo-inositol 3-phosphate (1-18:0, 2-18:1)  (vacuolar membrane)
   Genes: FAB1 [YFR019W] and FIG4 [YNL325C] and ATG18 [YFR021W] and VAC7 [YNL054W] and VAC14 [YLR386W]
   Evidence: PMID 22345606
   Note: model.S(1658,1896) curated (PR #222)

75. phosphatidylinositol 3-kinase (1-18:1, 2-18:1), vacuolar membrane, EC 2.7.1.137, 2.7.11.1
   H+ + ATP + 1-phosphatidyl-1D-myo-inositol (1-18:1, 2-18:1) => ADP + 1-phosphatidyl-1D-myo-inositol 3-phosphate (1-18:1, 2-18:1)  (vacuolar membrane)
   Genes: (VPS15 [YBR097W] and VPS34 [YLR240W]) or (VPS15 [YBR097W] and VPS34 [YLR240W] and VPS30 [YPL120W] and VPS38 [YLR360W]) or (VPS15 [YBR097W] and VPS34 [YLR240W] and ATG14 [YBR128C] and VPS30 [YPL120W] and ATG38 [YLR211C])
   Evidence: PMID 22345606
   Note: model.S(1658,1543) curated (PR #222)

76. PI 3-P 5-kinase (1-18:1, 2-18:1), vacuolar membrane, EC 2.7.1.150
   H+ + ATP + 1-phosphatidyl-1D-myo-inositol 3-phosphate (1-18:1, 2-18:1) => ADP + 1-phosphatidyl-1D-myo-inositol 3,5-bisphosphate (1-18:1, 2-18:1)  (vacuolar membrane)
   Genes: FAB1 [YFR019W]
   Evidence: PMID 22345606
   Note: model.S(1658,1567) curated (PR #222)

77. PI 3,5-P2 phosphatase (1-18:1, 2-18:1), vacuolar membrane, EC 3.1.3.-
   H2O + 1-phosphatidyl-1D-myo-inositol 3,5-bisphosphate (1-18:1, 2-18:1) => phosphate + 2 H+ + 1-phosphatidyl-1D-myo-inositol 3-phosphate (1-18:1, 2-18:1)  (vacuolar membrane)
   Genes: FAB1 [YFR019W] and FIG4 [YNL325C] and ATG18 [YFR021W] and VAC7 [YNL054W] and VAC14 [YLR386W]
   Evidence: PMID 22345606
   Note: model.S(1658,1897) curated (PR #222)

78. PI 4,5-P2 phospholipase C (1-16:0, 2-16:1), cytoplasm, EC 3.1.4.11
   H2O + 1-phosphatidyl-1D-myo-inositol 4,5-bisphosphate (1-16:0, 2-16:1) => 6 H+ + diglyceride (1-16:0, 2-16:1) + 1D-myo-inositol 1,4,5-trisphosphate  (cytoplasm)
   Genes: PLC1 [YPL268W]
   Evidence: PMID 17382260
   Note: model.S(601,1756) curated (PR #222)

79. PI 4,5-P2 phospholipase C (1-16:1, 2-16:1), cytoplasm, EC 3.1.4.11
   H2O + 1-phosphatidyl-1D-myo-inositol 4,5-bisphosphate (1-16:1, 2-16:1) => 6 H+ + 1D-myo-inositol 1,4,5-trisphosphate + diglyceride (1-16:1, 2-16:1)  (cytoplasm)
   Genes: PLC1 [YPL268W]
   Evidence: PMID 17382260
   Note: model.S(601,1757) curated (PR #222)

80. PI 4,5-P2 phospholipase C (1-18:0, 2-16:1), cytoplasm, EC 3.1.4.11
   H2O + 1-phosphatidyl-1D-myo-inositol 4,5-bisphosphate (1-18:0, 2-16:1) => 6 H+ + 1D-myo-inositol 1,4,5-trisphosphate + diglyceride (1-18:0, 2-16:1)  (cytoplasm)
   Genes: PLC1 [YPL268W]
   Evidence: PMID 17382260
   Note: model.S(601,1758) curated (PR #222)

81. PI 4,5-P2 phospholipase C (1-18:1, 2-16:1), cytoplasm, EC 3.1.4.11
   H2O + 1-phosphatidyl-1D-myo-inositol 4,5-bisphosphate (1-18:1, 2-16:1) => 6 H+ + 1D-myo-inositol 1,4,5-trisphosphate + diglyceride (1-18:1, 2-16:1)  (cytoplasm)
   Genes: PLC1 [YPL268W]
   Evidence: PMID 17382260
   Note: model.S(601,1759) curated (PR #222)

82. PI 4,5-P2 phospholipase C (1-16:0, 2-18:1), cytoplasm, EC 3.1.4.11
   H2O + 1-phosphatidyl-1D-myo-inositol 4,5-bisphosphate (1-16:0, 2-18:1) => 6 H+ + 1D-myo-inositol 1,4,5-trisphosphate + diglyceride (1-16:0, 2-18:1)  (cytoplasm)
   Genes: PLC1 [YPL268W]
   Evidence: PMID 17382260
   Note: model.S(601,1760) curated (PR #222)

83. PI 4,5-P2 phospholipase C (1-16:1, 2-18:1), cytoplasm, EC 3.1.4.11
   H2O + 1-phosphatidyl-1D-myo-inositol 4,5-bisphosphate (1-16:1, 2-18:1) => 6 H+ + 1D-myo-inositol 1,4,5-trisphosphate + diglyceride (1-16:1, 2-18:1)  (cytoplasm)
   Genes: PLC1 [YPL268W]
   Evidence: PMID 17382260
   Note: model.S(601,1761) curated (PR #222)

84. PI 4,5-P2 phospholipase C (1-18:0, 2-18:1), cytoplasm, EC 3.1.4.11
   H2O + 1-phosphatidyl-1D-myo-inositol 4,5-bisphosphate (1-18:0, 2-18:1) => 6 H+ + 1D-myo-inositol 1,4,5-trisphosphate + diglyceride (1-18:0, 2-18:1)  (cytoplasm)
   Genes: PLC1 [YPL268W]
   Evidence: PMID 17382260
   Note: model.S(601,1762) curated (PR #222)

85. PI 4,5-P2 phospholipase C (1-18:1, 2-18:1), cytoplasm, EC 3.1.4.11
   H2O + 1-phosphatidyl-1D-myo-inositol 4,5-bisphosphate (1-18:1, 2-18:1) => 6 H+ + 1D-myo-inositol 1,4,5-trisphosphate + diglyceride (1-18:1, 2-18:1)  (cytoplasm)
   Genes: PLC1 [YPL268W]
   Evidence: PMID 17382260
   Note: model.S(601,1763) curated (PR #222)

86. PI 3-P phosphatase (1-16:0, 2-16:1), ER membrane, EC 3.1.3.-
   H2O + 1-phosphatidyl-1D-myo-inositol 3-phosphate (1-16:0, 2-16:1) => 2 H+ + phosphate + 1-phosphatidyl-1D-myo-inositol (1-16:0, 2-16:1)  (endoplasmic reticulum membrane)
   Genes: SAC1 [YKL212W]
   Evidence: PMID 22345606
   Note: model.S(1281,1802) curated (PR #222)

87. PI 3-P phosphatase (1-16:1, 2-16:1), ER membrane, EC 3.1.3.-
   H2O + 1-phosphatidyl-1D-myo-inositol 3-phosphate (1-16:1, 2-16:1) => 2 H+ + phosphate + 1-phosphatidyl-1D-myo-inositol (1-16:1, 2-16:1)  (endoplasmic reticulum membrane)
   Genes: SAC1 [YKL212W]
   Evidence: PMID 22345606
   Note: model.S(1281,1803) curated (PR #222)

88. PI 3-P phosphatase (1-18:0, 2-16:1), ER membrane, EC 3.1.3.-
   H2O + 1-phosphatidyl-1D-myo-inositol 3-phosphate (1-18:0, 2-16:1) => 2 H+ + phosphate + 1-phosphatidyl-1D-myo-inositol (1-18:0, 2-16:1)  (endoplasmic reticulum membrane)
   Genes: SAC1 [YKL212W]
   Evidence: PMID 22345606
   Note: model.S(1281,1804) curated (PR #222)

89. PI 3-P phosphatase (1-18:1, 2-16:1), ER membrane, EC 3.1.3.-
   H2O + 1-phosphatidyl-1D-myo-inositol 3-phosphate (1-18:1, 2-16:1) => 2 H+ + phosphate + 1-phosphatidyl-1D-myo-inositol (1-18:1, 2-16:1)  (endoplasmic reticulum membrane)
   Genes: SAC1 [YKL212W]
   Evidence: PMID 22345606
   Note: model.S(1281,1805) curated (PR #222)

90. PI 3-P phosphatase (1-16:0, 2-18:1), ER membrane, EC 3.1.3.-
   H2O + 1-phosphatidyl-1D-myo-inositol 3-phosphate (1-16:0, 2-18:1) => 2 H+ + phosphate + 1-phosphatidyl-1D-myo-inositol (1-16:0, 2-18:1)  (endoplasmic reticulum membrane)
   Genes: SAC1 [YKL212W]
   Evidence: PMID 22345606
   Note: model.S(1281,1806) curated (PR #222)

91. PI 3-P phosphatase (1-16:1, 2-18:1), ER membrane, EC 3.1.3.-
   H2O + 1-phosphatidyl-1D-myo-inositol 3-phosphate (1-16:1, 2-18:1) => 2 H+ + phosphate + 1-phosphatidyl-1D-myo-inositol (1-16:1, 2-18:1)  (endoplasmic reticulum membrane)
   Genes: SAC1 [YKL212W]
   Evidence: PMID 22345606
   Note: model.S(1281,1807) curated (PR #222)

92. PI 3-P phosphatase (1-18:0, 2-18:1), ER membrane, EC 3.1.3.-
   H2O + 1-phosphatidyl-1D-myo-inositol 3-phosphate (1-18:0, 2-18:1) => 2 H+ + phosphate + 1-phosphatidyl-1D-myo-inositol (1-18:0, 2-18:1)  (endoplasmic reticulum membrane)
   Genes: SAC1 [YKL212W]
   Evidence: PMID 22345606
   Note: model.S(1281,1808) curated (PR #222)

93. PI 3-P phosphatase (1-18:1, 2-18:1), ER membrane, EC 3.1.3.-
   H2O + 1-phosphatidyl-1D-myo-inositol 3-phosphate (1-18:1, 2-18:1) => 2 H+ + phosphate + 1-phosphatidyl-1D-myo-inositol (1-18:1, 2-18:1)  (endoplasmic reticulum membrane)
   Genes: SAC1 [YKL212W]
   Evidence: PMID 22345606
   Note: model.S(1281,1809) curated (PR #222)

94. PI 3-P phosphatase (1-16:0, 2-16:1), Golgi membrane, EC 3.1.3.-
   H2O + 1-phosphatidyl-1D-myo-inositol 3-phosphate (1-16:0, 2-16:1) => phosphate + 2 H+ + 1-phosphatidyl-1D-myo-inositol (1-16:0, 2-16:1)  (Golgi membrane)
   Genes: SAC1 [YKL212W]
   Evidence: PMID 22345606
   Note: model.S(1640,1810) curated (PR #222)

95. phosphatidylinositol 4-kinase (1-16:0, 2-16:1), Golgi membrane, EC 2.7.1.67
   H+ + 1-phosphatidyl-1D-myo-inositol (1-16:0, 2-16:1) + ATP => ADP + 1-phosphatidyl-1D-myo-inositol 4-phosphate (1-16:0, 2-16:1)  (Golgi membrane)
   Genes: FRQ1 [YDR373W] and PIK1 [YNL267W]
   Evidence: PMID 22345606
   Note: model.S(1640,1520) curated (PR #222)

96. PI 4-P phosphatase (1-16:0, 2-16:1), Golgi membrane, EC 3.1.3.-
   H2O + 1-phosphatidyl-1D-myo-inositol 4-phosphate (1-16:0, 2-16:1) => phosphate + 2 H+ + 1-phosphatidyl-1D-myo-inositol (1-16:0, 2-16:1)  (Golgi membrane)
   Genes: SAC1 [YKL212W]
   Evidence: PMID 22345606
   Note: model.S(1640,1842) curated (PR #222)

97. PI 3-P phosphatase (1-16:1, 2-16:1), Golgi membrane, EC 3.1.3.-
   H2O + 1-phosphatidyl-1D-myo-inositol 3-phosphate (1-16:1, 2-16:1) => phosphate + 2 H+ + 1-phosphatidyl-1D-myo-inositol (1-16:1, 2-16:1)  (Golgi membrane)
   Genes: SAC1 [YKL212W]
   Evidence: PMID 22345606
   Note: model.S(1640,1811) curated (PR #222)

98. phosphatidylinositol 4-kinase (1-16:1, 2-16:1), Golgi membrane, EC 2.7.1.67
   H+ + ATP + 1-phosphatidyl-1D-myo-inositol (1-16:1, 2-16:1) => ADP + 1-phosphatidyl-1D-myo-inositol 4-phosphate (1-16:1, 2-16:1)  (Golgi membrane)
   Genes: FRQ1 [YDR373W] and PIK1 [YNL267W]
   Evidence: PMID 22345606
   Note: model.S(1640,1521) curated (PR #222)

99. PI 4-P phosphatase (1-16:1, 2-16:1), Golgi membrane, EC 3.1.3.-
   H2O + 1-phosphatidyl-1D-myo-inositol 4-phosphate (1-16:1, 2-16:1) => phosphate + 2 H+ + 1-phosphatidyl-1D-myo-inositol (1-16:1, 2-16:1)  (Golgi membrane)
   Genes: SAC1 [YKL212W]
   Evidence: PMID 22345606
   Note: model.S(1640,1843) curated (PR #222)

100. PI 3-P phosphatase (1-18:0, 2-16:1), Golgi membrane, EC 3.1.3.-
   H2O + 1-phosphatidyl-1D-myo-inositol 3-phosphate (1-18:0, 2-16:1) => phosphate + 2 H+ + 1-phosphatidyl-1D-myo-inositol (1-18:0, 2-16:1)  (Golgi membrane)
   Genes: SAC1 [YKL212W]
   Evidence: PMID 22345606
   Note: model.S(1640,1812) curated (PR #222)

101. phosphatidylinositol 4-kinase (1-18:0, 2-16:1), Golgi membrane, EC 2.7.1.67
   H+ + ATP + 1-phosphatidyl-1D-myo-inositol (1-18:0, 2-16:1) => ADP + 1-phosphatidyl-1D-myo-inositol 4-phosphate (1-18:0, 2-16:1)  (Golgi membrane)
   Genes: FRQ1 [YDR373W] and PIK1 [YNL267W]
   Evidence: PMID 22345606
   Note: model.S(1640,1522) curated (PR #222)

102. PI 4-P phosphatase (1-18:0, 2-16:1), Golgi membrane, EC 3.1.3.-
   H2O + 1-phosphatidyl-1D-myo-inositol 4-phosphate (1-18:0, 2-16:1) => phosphate + 2 H+ + 1-phosphatidyl-1D-myo-inositol (1-18:0, 2-16:1)  (Golgi membrane)
   Genes: SAC1 [YKL212W]
   Evidence: PMID 22345606
   Note: model.S(1640,1844) curated (PR #222)

103. PI 3-P phosphatase (1-18:1, 2-16:1), Golgi membrane, EC 3.1.3.-
   H2O + 1-phosphatidyl-1D-myo-inositol 3-phosphate (1-18:1, 2-16:1) => phosphate + 2 H+ + 1-phosphatidyl-1D-myo-inositol (1-18:1, 2-16:1)  (Golgi membrane)
   Genes: SAC1 [YKL212W]
   Evidence: PMID 22345606
   Note: model.S(1640,1813) curated (PR #222)

104. phosphatidylinositol 4-kinase (1-18:1, 2-16:1), Golgi membrane, EC 2.7.1.67
   H+ + ATP + 1-phosphatidyl-1D-myo-inositol (1-18:1, 2-16:1) => ADP + 1-phosphatidyl-1D-myo-inositol 4-phosphate (1-18:1, 2-16:1)  (Golgi membrane)
   Genes: FRQ1 [YDR373W] and PIK1 [YNL267W]
   Evidence: PMID 22345606
   Note: model.S(1640,1523) curated (PR #222)

105. PI 4-P phosphatase (1-18:1, 2-16:1), Golgi membrane, EC 3.1.3.-
   H2O + 1-phosphatidyl-1D-myo-inositol 4-phosphate (1-18:1, 2-16:1) => phosphate + 2 H+ + 1-phosphatidyl-1D-myo-inositol (1-18:1, 2-16:1)  (Golgi membrane)
   Genes: SAC1 [YKL212W]
   Evidence: PMID 22345606
   Note: model.S(1640,1845) curated (PR #222)

106. PI 3-P phosphatase (1-16:0, 2-18:1), Golgi membrane, EC 3.1.3.-
   H2O + 1-phosphatidyl-1D-myo-inositol 3-phosphate (1-16:0, 2-18:1) => phosphate + 2 H+ + 1-phosphatidyl-1D-myo-inositol (1-16:0, 2-18:1)  (Golgi membrane)
   Genes: SAC1 [YKL212W]
   Evidence: PMID 22345606
   Note: model.S(1640,1814) curated (PR #222)

107. phosphatidylinositol 4-kinase (1-16:0, 2-18:1), Golgi membrane, EC 2.7.1.67
   H+ + ATP + 1-phosphatidyl-1D-myo-inositol (1-16:0, 2-18:1) => ADP + 1-phosphatidyl-1D-myo-inositol 4-phosphate (1-16:0, 2-18:1)  (Golgi membrane)
   Genes: FRQ1 [YDR373W] and PIK1 [YNL267W]
   Evidence: PMID 22345606
   Note: model.S(1640,1524) curated (PR #222)

108. PI 4-P phosphatase (1-16:0, 2-18:1), Golgi membrane, EC 3.1.3.-
   H2O + 1-phosphatidyl-1D-myo-inositol 4-phosphate (1-16:0, 2-18:1) => phosphate + 2 H+ + 1-phosphatidyl-1D-myo-inositol (1-16:0, 2-18:1)  (Golgi membrane)
   Genes: SAC1 [YKL212W]
   Evidence: PMID 22345606
   Note: model.S(1640,1846) curated (PR #222)

109. PI 3-P phosphatase (1-16:1, 2-18:1), Golgi membrane, EC 3.1.3.-
   H2O + 1-phosphatidyl-1D-myo-inositol 3-phosphate (1-16:1, 2-18:1) => phosphate + 2 H+ + 1-phosphatidyl-1D-myo-inositol (1-16:1, 2-18:1)  (Golgi membrane)
   Genes: SAC1 [YKL212W]
   Evidence: PMID 22345606
   Note: model.S(1640,1815) curated (PR #222)

Subsystem: Inositol phosphate metabolism